One subsystem of AGORA2 Escherichia coli O104 H4 str 11 03943, a genome-scale metabolic model of Escherichia coli O104 H4 str 11 03943, version 2.01: 17 reactions and 25 genes.

1. 5aizc decarboxylase, EC 4.1.1.21
   5-amino-1-(5-phospho-D-ribosyl)imidazole-4-carboxylate + H+ -> 5-amino-1-(5-phospho-D-ribosyl)imidazole + CO2  (cytosol)
   Genes: (BAE63_RS17570 and BAE63_RS17575) or BAE63_RS17570 or BAE63_RS17575

2. 5-Hydroxyisourate amidohydrolase
   5-Hydroxyisourate + H2O <-> 5-Hydroxy-2-oxo-4-ureido-2,5-dihydro-1H-imidazole-5-carboxylate + H+  (cytosol)
   Genes: WP_000126556.1 or BAE63_RS00515

3. Adenosine Deaminase, EC 3.5.4.4
   Adenosine + H2O + H+ -> Inosine + Ammonium  (cytosol)
   Genes: BAE63_RS15155 or WP_000567490.1

4. Purine-Nucleoside Phosphorylase (Inosine), EC 2.4.2.1, 2.4.2.15
   Inosine + phosphate <-> Hypoxanthine + alpha-D-Ribose 1-phosphate  (cytosol)
   Genes: BAE63_RS12795 or BAE63_RS26195 or (WP_000084573.1 or WP_000224877.1)

5. Purine-Nucleoside Phosphorylase (Deoxyinosine), EC 2.4.2.1, 2.4.2.4
   Deoxyinosine + phosphate <-> 2-Deoxy-D-ribose 1-phosphate + Hypoxanthine  (cytosol)
   Genes: BAE63_RS12795 or BAE63_RS26195 or (WP_000084573.1 or WP_000224877.1)

6. Purine-Nucleoside Phosphorylase (Deoxyadenosine), EC 2.4.2.1
   2-deoxyadenosine + phosphate <-> 2-Deoxy-D-ribose 1-phosphate + Adenine  (cytosol)
   Genes: BAE63_RS12795 or BAE63_RS26195 or (WP_000224877.1 or WP_000084573.1)

7. Purine-Nucleoside Phosphorylase (Deoxyguanosine), EC 2.4.2.1, 2.4.2.4
   Deoxyguanosine + phosphate <-> 2-Deoxy-D-ribose 1-phosphate + Guanine  (cytosol)
   Genes: BAE63_RS12795 or BAE63_RS26195 or (WP_000084573.1 or WP_000224877.1)

8. Guanine Deaminase, EC 3.5.4.3
   Guanine + H2O + H+ -> Ammonium + Xanthine  (cytosol)
   Genes: (BAE63_RS02295 or WP_001295158.1) or (WP_000567490.1 or BAE63_RS15155)

9. Xanthine phosphoribosyltransferase, reversible, EC 2.4.2.22, 2.4.2.8
   Diphosphate + Xanthosine 5-phosphate <-> 5-Phospho-alpha-D-ribose 1-diphosphate + Xanthine  (cytosol)
   Genes: BAE63_RS13525 or BAE63_RS16160 or WP_001291990.1

10. Xanthine:NAD+ Oxidoreductase, EC 1.17.1.4
   H2O + NAD+ + Xanthine -> H+ + NADH + Urate  (cytosol)
   Genes: BAE63_RS16380 or (BAE63_RS02210 and BAE63_RS02220 and BAE63_RS02215)

11. Purine-Nucleoside Phosphorylase (Guanosine), EC 2.4.2.1, 2.4.2.15
   Guanosine + phosphate <-> Guanine + alpha-D-Ribose 1-phosphate  (cytosol)
   Genes: BAE63_RS12795 or BAE63_RS26195 or (WP_000084573.1 or WP_000224877.1)

12. Purine nucleoside:orthophosphate ribosyltransferase
   Nebularine + phosphate <-> Purine + alpha-D-Ribose 1-phosphate  (cytosol)
   Genes: WP_000084573.1 or WP_000224877.1

13. adenosine hydrolase, EC 3.2.2.8
   Adenosine + H2O -> Adenine + D-ribose  (cytosol)
   Genes: BAE63_RS13040 or BAE63_RS24875

14. allantoinase, EC 3.5.2.5
   Allantoin + H2O -> allantoate + H+  (cytosol)
   Genes: BAE63_RS17520

15. 5-Nucleotidase (IMP), EC 3.1.3.5, 3.1.3.99
   H2O + IMP -> Inosine + phosphate  (cytosol)
   Genes: BAE63_RS17370

16. ureidoglycolate dehydrogenase, EC 1.1.1.154
   NAD+ + (-)-Ureidoglycolate -> H+ + NADH + Oxalureate  (cytosol)
   Genes: (WP_000703879.1 or BAE63_RS17545) or (BAE63_RS17545 or WP_000703879.1)

17. (S)-urdglyc[c]:nad[c]P+ oxidoreductase, EC 1.1.1.154
   NADP+ + (-)-Ureidoglycolate <-> H+ + NADPH + Oxalureate  (cytosol)
   Genes: (BAE63_RS17545 or WP_000703879.1) or (WP_000703879.1 or BAE63_RS17545)

Genes: BAE63_RS17570, BAE63_RS17575, WP_000126556.1, BAE63_RS00515, BAE63_RS15155, WP_000567490.1, BAE63_RS13040, BAE63_RS24875, BAE63_RS17520, BAE63_RS02295, WP_001295158.1, BAE63_RS17370, WP_000084573.1, WP_000224877.1, BAE63_RS12795, BAE63_RS26195, WP_000703879.1, BAE63_RS17545, BAE63_RS13525, BAE63_RS16160, WP_001291990.1, BAE63_RS16380, BAE63_RS02210, BAE63_RS02220, BAE63_RS02215

Subsystem: Purine catabolism